superpathway of chorismate metabolism in an organism or community that the file does not name
Subsystem of bin95.mdl (vicru93/Community-scale-metabolic-modelling-in-AD), a genome-scale metabolic model of an organism or community that the file does not name. It holds 4 reactions.
The model file names no subsystems; reactions are grouped by the subsystem or pathway that their identifiers have in BiGG, VMH, KEGG or MetaCyc, so a group may be only a fragment of its pathway.

1. 1,4-dihydroxy-2-naphthoate octaprenyltransferase, EC 2.5.1.74
   1-4-Dihydroxy-2-naphthoate + Farnesylfarnesylgeraniol → 2-Demethylmenaquinol 8 + CO2 + PPi  (cytosol)

2. S-adenosylmethione:2-demthylmenaquinole methyltransferase (menaquinone 8), EC 2.1.1.163
   S-Adenosyl-L-methionine + 2-Demethylmenaquinol 8 → S-Adenosyl-homocysteine + H+ + Menaquinol 8  (cytosol)

3. 5-demethylubiquinone-8 methyltransferase, EC 2.1.1.64
   2-Octaprenyl-3-methyl-5-hydroxy-6-methoxy-1,4-benzoquinol + S-Adenosyl-L-methionine → S-Adenosyl-homocysteine + H+ + Ubiquinol-8  (cytosol)

4. 2-Octaprenyl-6-methoxy-benzoquinol methylase, EC 2.1.1.201
   S-Adenosyl-L-methionine + 2-Octaprenyl-6-methoxy-1,4-benzoquinol → 2-Octaprenyl3-methyl-6-methoxy- 1,4-benzoquinol + S-Adenosyl-homocysteine + H+  (cytosol)